AGORA2 Streptococcus pneumoniae GA44378: genome-scale metabolic model of Streptococcus pneumoniae GA44378 (version 2.01)
AGORA2 reconstructs the metabolism of human-associated microbes: drafts from KBase/ModelSEED refined with the DEMETER pipeline (Heinken et al. 2023, PMID 36658342).

The model has 1109 reactions, 950 metabolites and 642 genes. Metabolites by compartment: cytosol 806, extracellular space 144.

Subsystems (reactions, genes):
- Exchange/demand reaction: 157, 110
- Transport, extracellular: 143, 119
- Glycerophospholipid metabolism: 123, 15
- Fatty acid synthesis: 92, 3
- Nucleotide interconversion: 54, 24
- Cell wall biosynthesis: 52, 21
- Glycolysis/gluconeogenesis: 30, 29
- Folate metabolism: 23, 17
- Valine, leucine, and isoleucine metabolism: 22, 12
- Pyrimidine synthesis: 22, 15
- Ubiquinone and other terpenoid-quinone biosynthesis: 21, 1
- Methionine and cysteine metabolism: 20, 22
- Starch and sucrose metabolism: 20, 8
- Peptide metabolism: 18, 2
- Pentose phosphate pathway: 18, 16
- Pyruvate metabolism: 15, 18
- Arginine and proline metabolism: 14, 10
- Aminosugar metabolism: 13, 18
- Glycine, serine, alanine, and threonine metabolism: 12, 11
- Vitamin B12 metabolism: 11, 1
- Purine synthesis: 11, 10
- Vitamin B2 metabolism: 11, 10
- Phenylalanine metabolism: 11, 12
- NAD metabolism: 11, 9
- Galactose metabolism: 10, 13
- CoA synthesis: 9, 9
- Alanine and aspartate metabolism: 9, 11
- Terpenoid backbone biosynthesis: 9, 1
- Thiamine metabolism: 9, 12
- Lysine metabolism: 8, 8
- Tryptophan metabolism: 8, 11
- Fructose and mannose metabolism: 8, 8
- Plant polysaccharide degradation: 8, 1
- Purine catabolism: 7, 6
- Heme synthesis: 7, 2
- Pentose and glucuronate interconversions: 6, 4
- Glutamate metabolism: 6, 5
- Pyrimidine catabolism: 6, 6
- Glutathione metabolism: 5, 3
- Drug metabolism: 5, 3
- Squalene and cholesterol synthesis: 5, 5
- Vitamin B6 metabolism: 4, 5
- Nucleotide salvage pathway: 4, 4
- Reactions with no subsystem: 4, 5
- Urea cycle: 4, 2
- Tetrahydrobiopterin metabolism: 3, 2
- Cholesterol metabolism: 3, 2
- Hyaluronan metabolism: 3, 0
- Inositol phosphate metabolism: 3, 1
- Propanoate metabolism: 3, 4
- Tyrosine metabolism: 3, 4
- Butanoate metabolism: 2, 5
- Fatty acid oxidation: 2, 3
- Citric acid cycle: 2, 0
- Nucleotide sugar metabolism: 2, 2
- Lipopolysaccharide biosynthesis: 2, 2
- tRNA Charging: 2, 1
- ROS detoxification: 2, 2
- Benzoate degradation: 1, 1
- Ascorbate and aldarate metabolism: 1, 1
- Biotin metabolism: 1, 3
- Miscellaneous: 1, 1
- Biosynthesis of siderophore group nonribosomal peptides: 1, 1
- Glyoxylate and dicarboxylate metabolism: 1, 1
- Oxidative phosphorylation: 1, 1
- Lipoate metabolism: 1, 1
- Others: 1, 2
- Sulfur metabolism: 1, 2
- Methane metabolism: 1, 0
- Unassigned: 1, 3